One subsystem of AGORA2 Veillonella atypica ACS 049 V Sch6, a genome-scale metabolic model of Veillonella atypica ACS 049 V Sch6, version 2.01: 3 reactions and 3 genes.

1. 6, 7-Dihydropteridine Reductase, EC 1.5.1.34
   6,7-dihydrobiopterin + H+ + NADH -> NAD+ + 5,6,7,8-tetrahydrobiopterin  (cytosol)
   Genes: g.3463.peg.727

2. GTP Cyclohydrolase I, EC 3.5.4.16
   GTP + H2O -> 7,8-dihydroneopterin 3-triphosphate(4-) + Formate + H+  (cytosol)
   Genes: 866776.4.527_1.peg or 866776.4.667_1.peg

3. NADPH:6, 7-Dihydropteridine Oxidoreductase Ec:1.5.1.34
   6,7-dihydrobiopterin + H+ + NADPH -> NADP+ + 5,6,7,8-tetrahydrobiopterin  (cytosol)
   Genes: g.3463.peg.727

Genes: g.3463.peg.727, 866776.4.527_1.peg, 866776.4.667_1.peg

Subsystem: Tetrahydrobiopterin metabolism